A KEGG organism pathway
Organism: Sphingomonas sp. NIBR02145 (Prokaryotes > Bacteria > Alphaproteobacteria > Sphingomonas)
Projected from a reference pathway through KEGG orthologs, so not all of it need apply to this organism.
Only part of this genome's gene assignments is listed here.

[Reactions]
* D-Glucose 1-phosphate => UDP-glucose. UTP + D-Glucose 1-phosphate <=> Diphosphate + UDP-glucose (R00289, EC 2.7.7.9). Catalysed by UTP--glucose-1-phosphate uridylyltransferase: galU (O3305_12045), galU (O3305_23040).
* D-Glucose 1-phosphate => CDP-glucose. CTP + D-Glucose 1-phosphate <=> Diphosphate + CDP-glucose (R00956, EC 2.7.7.33). Catalysed by glucose-1-phosphate cytidylyltransferase: rfbF (O3305_00210).
* D-Glucose => D-Glucose 6-phosphate. ATP + D-Glucose <=> ADP + D-Glucose 6-phosphate (R00299, EC 2.7.1.2). Catalysed by glucokinase: glk (O3305_02930), O3305_11135.
* D-Glucose 6-phosphate <=> D-Fructose 6-phosphate (R00771, EC 5.3.1.9). Catalysed by glucose-6-phosphate isomerase: pgi (O3305_16450).
* Cellobiose => D-Glucose. Cellobiose + H2O <=> 2 D-Glucose (R00306, EC 3.2.1.21). Catalysed by beta-glucosidase: O3305_06195, O3305_08130, O3305_14615.
* Cellodextrin => Cellobiose + D-Glucose. Cellodextrin + (n-2) H2O <=> (n-2) D-Glucose + Cellobiose (R02887, EC 3.2.1.21). Catalysed by beta-glucosidase: O3305_06195, O3305_08130, O3305_14615.
* Maltose => D-Glucose. Maltose + H2O <=> 2 D-Glucose (R00028, EC 3.2.1.20). Catalysed by alpha-glucosidase: O3305_09990, O3305_16885.
* Sucrose => D-Glucose + D-Fructose. Sucrose + H2O <=> D-Fructose + D-Glucose (R00801, EC 3.2.1.20). Catalysed by alpha-glucosidase: O3305_09990, O3305_16885.
* D-Fructose => D-Fructose 6-phosphate. ATP + D-Fructose <=> ADP + D-Fructose 6-phosphate (R00760, EC 2.7.1.4). Catalysed by fructokinase: O3305_20750.
* beta-D-Glucoside => D-Glucose. beta-D-Glucoside + H2O <=> D-Glucose + ROH (R03527, EC 3.2.1.21). Catalysed by beta-glucosidase: O3305_06195, O3305_08130, O3305_14615.

The pathway described above: Starch and sucrose metabolism - Sphingomonas sp. NIBR02145
KEGG pathway spnb00500
Class: Metabolism > Carbohydrate metabolism
